One subsystem of AGORA2 Helicobacter pylori GAM119Bi, a genome-scale metabolic model of Helicobacter pylori GAM119Bi, version 2.01: 12 reactions and 13 genes.
Reactions are grouped by the subsystem they have in other AGORA2 strains.

reaction | equation | compartment | EC | gene rule | PMID
Erythrose 4-phosphate dehydrogenase | D-Erythrose 4-phosphate + H2O + NAD+ ⇌ 4-Phospho-D-erythronate + 2 H+ + NADH | cytoplasm | 1.2.1.72 | 1159028.3.1047.peg or 1159028.3.96.peg | -
Erythronate 4-phosphate (4per) dehydrogenase | 4-Phospho-D-erythronate + NAD+ ⇌ H+ + NADH + 2-Oxo-3-hydroxy-4-phosphobutanoate | cytoplasm | 1.1.1.290 | 1159028.3.1131_4.peg or 1159028.3.329_4.peg | -
O-Phospho-4-hydroxy-L-threonine:2-oxoglutarate aminotransferase | L-glutamate + 2-Oxo-3-hydroxy-4-phosphobutanoate ⇌ 2-Oxoglutarate + O-Phospho-4-hydroxy-L-threonine | cytoplasm | 2.6.1.52 | 1159028.3.634.peg | -
4-Hydroxy-L-threonine synthase | H2O + O-Phospho-4-hydroxy-L-threonine → 4-Hydroxy-L-threonine + phosphate | cytoplasm | 4.2.3.1 | HMPREF1400_RS09105 or WP_001937450.1 | -
NAD-dependent threonine 4-phosphate dehydrogenase | NAD+ + O-Phospho-4-hydroxy-L-threonine ⇌ 2-Amino-3-oxo-4-phosphonooxybutyrate + H+ + NADH | cytoplasm | 1.1.1.262 | 1159028.3.426_6.peg | -
4-hydroxythreonine-4-phosphate dehydrogenase | 2-Amino-3-oxo-4-phosphonooxybutyrate + H+ → 3-Amino-2-oxopropyl phosphate + CO2 | cytoplasm | 1.1.1.262 | WP_001937529.1 or HMPREF1400_RS09585 | -
pyridoxine 5-phosphate synthase | 3-Amino-2-oxopropyl phosphate + 1-deoxy-D-xylulose 5-phosphate → 2 H2O + H+ + Pyridoxine 5-phosphate + phosphate | cytoplasm | 2.6.99.2 | 1159028.3.427.peg | -
4-(phosphonooxy)threonine:NAD oxidoreductase | NAD+ + O-Phospho-4-hydroxy-L-threonine ⇌ 3-Amino-2-oxopropyl phosphate + CO2 + NADH | cytoplasm | - | HMPREF1400_RS09585 or WP_001937529.1 | -
Pyridoxamine Kinase | ATP + Pyridoxamine → ADP + H+ + Pyridoxamine 5-phosphate | cytoplasm | 2.7.1.35 | HMPREF1400_RS06030 or WP_000261683.1 | -
Pyridoxine Kinase | ATP + Pyridoxine → ADP + H+ + Pyridoxine 5-phosphate | cytoplasm | 2.7.1.35 | WP_000261683.1 or HMPREF1400_RS06030 | -
Pyridoxine:Oxygen Oxidoreductase (Deaminating) irreversible | O2 + Pyridoxine → Hydrogen peroxide + Pyridoxal | cytoplasm | - | - | -
Pyridoxal Kinase | ATP + Pyridoxal → ADP + H+ + Pyridoxal 5-phosphate | cytoplasm | 2.7.1.35 | HMPREF1400_RS06030 or WP_000261683.1 | -

Subsystem: Vitamin B6 metabolism